One subsystem of 1262878.0 (lanl/friendlyNets), a genome-scale metabolic model of Eubacterium sp. CAG:115: 10 reactions and 5 genes.
The model file names no subsystems; reactions are grouped by the subsystem or pathway that their identifiers have in BiGG, VMH, KEGG or MetaCyc, so a group may be only a fragment of its pathway.

1. rxn41452_c0, EC 2.1.1.197
   S-Adenosyl-L-methionine + Malonyl-acyl-carrierprotein- → S-Adenosyl-homocysteine + Malonyl-acp-methyl-ester  (cytosol)

2. 3-oxo-glutaryl-[acp] methyl ester synthase
   Malonyl-acp-methyl-ester + Malonyl-acyl-carrierprotein- ⇌ CO2 + ACP + 3-Ketoglutaryl-ACP-methyl-ester  (cytosol)
   Genes: CCY73290.1 or CCY73656.1

3. 3-oxo-glutaryl-[acp] methyl ester reductase, EC 1.1.1.100
   3-Ketoglutaryl-ACP-methyl-ester + NADPH + H+ ⇌ 3-Hydroxyglutaryl-ACP-methyl-ester + NADP  (cytosol)
   Genes: CCY73289.1

4. RXN-11477, EC 4.2.1.59
   3-Hydroxyglutaryl-ACP-methyl-ester → Enoylglutaryl-ACP-methyl-esters + H2O  (cytosol)
   Genes: CCY73293.1 or CCY73658.1

5. RXN-11478, EC 1.3.1.10
   NADPH + H+ + Enoylglutaryl-ACP-methyl-esters → Glutaryl-ACP-methyl-esters + NADP  (cytosol)

6. RXN-11479, EC 2.3.1.41
   Malonyl-acyl-carrierprotein- + Glutaryl-ACP-methyl-esters → CO2 + ACP + 3-Ketopimeloyl-ACP-methyl-esters  (cytosol)

7. 3-oxo-pimeloyl-[acp] methyl ester reductase, EC 1.1.1.100
   3-Ketopimeloyl-ACP-methyl-esters + NADPH + H+ ⇌ NADP + 3-hydroxypimeloyl-ACP-methyl-esters  (cytosol)
   Genes: CCY73289.1

8. RXN-11481, EC 4.2.1.59
   3-hydroxypimeloyl-ACP-methyl-esters → Enoylpimeloyl-ACP-methyl-esters + H2O  (cytosol)
   Genes: CCY73293.1 or CCY73658.1

9. RXN-11482, EC 1.3.1.10
   NADPH + H+ + Enoylpimeloyl-ACP-methyl-esters → NADP + O-[S-(6-methoxycarbonylhexanoyl)pantetheine-4'-phosphoryl]-L-serine(1-) residue  (cytosol)

10. rxn46124_c0
   NAD + Glutaryl-ACP-methyl-esters → NADH + H+ + Enoylglutaryl-ACP-methyl-esters  (cytosol)

Genes: CCY73289.1, CCY73293.1, CCY73658.1, CCY73290.1, CCY73656.1

Subsystem: biotin biosynthesis I